Folate Metabolism in an organism or community that the file does not name
Subsystem of iTgon (maureencarey/paradigm), a genome-scale metabolic model of an organism or community that the file does not name. It holds 4 reactions.
The model file names no subsystems; reactions are grouped by the subsystem or pathway that their identifiers have in BiGG, VMH, KEGG or MetaCyc, so a group may be only a fragment of its pathway.

1. Methylenetetrahydrofolate dehydrogenase (NADP) (MTHFD), EC 1.5.1.5
   5,10-Methylenetetrahydrofolate + NADP+ ⇌ 5,10-Methenyltetrahydrofolate + NADPH  (cytoplasm)

2. Methenyltetrahydrofolate cyclohydrolase (MTHFC), EC 1.5.1.15, 3.5.4.9
   H2O + 5,10-Methenyltetrahydrofolate ⇌ 10-Formyltetrahydrofolate + H+  (cytoplasm)

3. Formate-tetrahydrofolate ligase (FTHFLi), EC 6.3.4.3
   ATP + Formate + 5,6,7,8-Tetrahydrofolate → 10-Formyltetrahydrofolate + ADP + Phosphate  (cytoplasm)

4. Formimidoyltransferase cyclodeaminase reversible (FTCD), EC 4.3.1.4
   5-Formiminotetrahydrofolate + 2 H+ → 5,10-Methenyltetrahydrofolate + Ammonium  (cytoplasm)